One subsystem of Gut microbiome atlas model msp_0808, a genome-scale metabolic model of [Clostridium] sp. CAG:288 (metagenomic species pangenome msp_0808): 24 reactions.
The model file names no subsystems; reactions are grouped by the subsystem or pathway that their identifiers have in BiGG, VMH, KEGG or MetaCyc, so a group may be only a fragment of its pathway.

1. Acetyl-CoA:carbon-dioxide ligase (ADP-forming), EC 6.4.1.2
   ATP + Acetyl-CoA + H2CO3 <-> ADP + Phosphate + H+ + Malonyl-CoA  (cytosol)

2. (3R)-3-Hydroxybutanoyl-[acyl-carrier protein]:NADP+ oxidoreductase, EC 1.1.1.100, 2.3.1.85, 2.3.1.86
   NADP + (R)-3-Hydroxybutanoyl-[acyl-carrier protein] <-> NADPH + H+ + Acetoacetyl-ACP  (cytosol)

3. Octanoyl-[acyl-carrier protein]:malonyl-[acyl-carrier-protein], EC 2.3.1.41, 2.3.1.85, 2.3.1.86, 2.3.1.179, 2.3.1.180
   H+ + Octanoyl-ACP + Malonyl-acyl-carrierprotein- -> CO2 + 3-oxodecanoyl-acp + ACP  (cytosol)

4. (3R)-3-Hydroxydecanoyl-[acyl-carrier-protein]:NADP+ oxidoreductase, EC 1.1.1.100, 2.3.1.85, 2.3.1.86
   NADPH + H+ + 3-oxodecanoyl-acp -> NADP + (R)-3-Hydroxydecanoyl-[acyl-carrier protein]  (cytosol)

5. Tetradecanoyl-[acyl-carrier protein]:malonyl-[acyl-carrier-protein], EC 2.3.1.41, 2.3.1.85, 2.3.1.86, 2.3.1.179, 2.3.1.180
   H+ + Myristoyl-ACP + Malonyl-acyl-carrierprotein- -> CO2 + 3-oxohexadecanoyl-acp + ACP  (cytosol)

6. (3R)-3-Hydroxypalmitoyl-[acyl-carrier-protein]:NADP+ oxidoreductase, EC 1.1.1.100, 2.3.1.85, 2.3.1.86
   NADPH + H+ + 3-oxohexadecanoyl-acp -> NADP + R-3-hydroxypalmitoyl-acyl-carrierprotein-  (cytosol)

7. dodecanoyl-[acyl-carrier-protein]:malonyl-[acyl-carrier-protein], EC 2.3.1.41, 2.3.1.85, 2.3.1.86, 2.3.1.179, 2.3.1.180
   H+ + Dodecanoyl-ACP + Malonyl-acyl-carrierprotein- -> CO2 + 3-oxotetradecanoyl-acp + ACP  (cytosol)

8. (3R)-3-Hydroxytetradecanoyl-[acyl-carrier-protein]:NADP+, EC 1.1.1.100, 2.3.1.85, 2.3.1.86
   NADPH + H+ + 3-oxotetradecanoyl-acp -> NADP + HMA  (cytosol)

9. butyryl-[acyl-carrier protein]:malonyl-[acyl-carrier-protein], EC 2.3.1.41, 2.3.1.85, 2.3.1.86, 2.3.1.179, 2.3.1.180
   H+ + Butyryl-ACP + Malonyl-acyl-carrierprotein- -> CO2 + 3-Oxohexanoyl-[acp] + ACP  (cytosol)

10. (3R)-3-Hydroxyhexanoyl-[acyl-carrier-protein]:NADP+ oxidoreductase, EC 1.1.1.100, 2.3.1.85, 2.3.1.86
   NADPH + H+ + 3-Oxohexanoyl-[acp] -> NADP + D-3-Hydroxyhexanoyl-[acp]  (cytosol)

11. Acyl-[acyl-carrier-protein]:malonyl-[acyl-carrier-protein], EC 2.3.1.41, 2.3.1.85, 2.3.1.86, 2.3.1.179, 2.3.1.180
   H+ + Malonyl-acyl-carrierprotein- + Acetyl-ACP -> CO2 + Acetoacetyl-ACP + ACP  (cytosol)

12. Decanoyl-[acyl-carrier protein]:malonyl-[acyl-carrier-protein], EC 2.3.1.41, 2.3.1.85, 2.3.1.86, 2.3.1.179, 2.3.1.180
   H+ + Decanoyl-ACP + Malonyl-acyl-carrierprotein- -> CO2 + 3-oxododecanoyl-acp + ACP  (cytosol)

13. (3R)-3-Hydroxydodecanoyl-[acyl-carrier-protein]:NADP+ oxidoreductase, EC 1.1.1.100, 2.3.1.85, 2.3.1.86
   NADPH + H+ + 3-oxododecanoyl-acp -> NADP + D-3-Hydroxydodecanoyl-[acp]  (cytosol)

14. hexanoyl-[acyl-carrier protein]:malonyl-[acyl-carrier-protein], EC 2.3.1.41, 2.3.1.85, 2.3.1.86, 2.3.1.179, 2.3.1.180
   H+ + Hexanoyl-ACP + Malonyl-acyl-carrierprotein- -> CO2 + 3-oxooctanoyl-acp + ACP  (cytosol)

15. (3R)-3-Hydroxyoctanoyl-[acyl-carrier-protein]:NADP+ oxidoreductase, EC 1.1.1.100, 2.3.1.85, 2.3.1.86
   NADPH + H+ + 3-oxooctanoyl-acp -> NADP + (R)-3-Hydroxyoctanoyl-[acyl-carrier protein]  (cytosol)

16. Oleoyl-[acyl-carrier-protein] hydrolase, EC 2.3.1.85, 3.1.2.14
   H2O + hexadecanoyl-acp -> H+ + Palmitate + ACP  (cytosol)

17. Palmitate:CoA ligase (AMP-forming), EC 6.2.1.3
   ATP + CoA + H+ + Palmitate -> PPi + AMP + Palmitoyl-CoA  (cytosol)

18. Oleoyl-[acyl-carrier-protein] hydrolase, EC 3.1.2.14
   H2O + Octadecenoyl-ACP -> H+ + Oleate + ACP  (cytosol)

19. Dodecanoyl-[acyl-carrier-protein] hydrolase, EC 3.1.2.21, 3.1.2.14
   H2O + Dodecanoyl-ACP -> H+ + ddca + ACP  (cytosol)

20. 3oxoacyl-acp reductase (c18:0), EC 1.1.1.100
   NADPH + H+ + 3-Oxostearoyl-[acp] -> NADP + 3-Hydroxystearoyl-[acp]  (cytosol)

21. fatty-acyl-ACP hydrolase, EC 3.1.2.14, 3.1.2.-
   H2O + Decanoyl-ACP -> H+ + Decanoate + ACP  (cytosol)

22. fatty-acyl-ACP hydrolase, EC 3.1.2.14
   H2O + Myristoyl-ACP -> H+ + Myristic acid + ACP  (cytosol)

23. fatty-acyl-ACP hydrolase, EC 3.1.2.14, 3.1.2.-
   H2O + Octanoyl-ACP -> H+ + octanoate + ACP  (cytosol)

24. fatty-acyl-ACP hydrolase, EC 3.1.2.14
   H2O + Octadecanoyl-ACP -> H+ + ocdca + ACP  (cytosol)

Subsystem: Fatty acid biosynthesis